One subsystem of AGORA2 Escherichia coli O104 H4 str 11 02033 1, a genome-scale metabolic model of Escherichia coli O104 H4 str 11 02033 1, version 2.01: 6 reactions and 11 genes.

- D-Glucose 1-phosphate + GTP + H+ → GDP-glucose + Diphosphate in the cytosol. GTP:alpha-D-glucose-1-phosphate guanylyltransferase, encoded by WP_000011590.1 or BAE60_RS21430.
- CDP-3,6-dideoxy-D-glucose ⇌ CDP-3,6-dideoxy-D-mannose in the cytosol. CDP-3,6-dideoxy-D-glucose 2-epimerase, encoded by BAE60_RS12375 or BAE60_RS26500.
- ADP + D-Glucose 1-phosphate + H+ ⇌ ADP alpha-D-glucoside(2-) + phosphate in the cytosol. ADP:glucose-1-phosphate adenylyltransferase, encoded by WP_001090348.1.
- dTTP + D-Glucose 1-phosphate + H+ → dTDP-glucose(2-) + Diphosphate in the cytosol. Glucose-1-Phosphate Thymidylyltransferase (EC 2.7.7.24), encoded by BAE60_RS18370 or BAE60_RS12390. MetaNetX MNXR69063.
- dTDP-glucose(2-) → dTDP-4-dehydro-6-deoxy-alpha-D-glucose(2-) + H2O in the cytosol. DTDPglucose 4, 6-Dehydratase (EC 4.2.1.46), encoded by BAE60_RS12385 or WP_001226604.1. MetaNetX MNXR5009.
- ATP + alpha-D-Ribose 5-phosphate ⇌ ADP + H+ + D-Ribose 1,5-bisphosphate in the cytosol. ATP:D-ribose-5-phosphate 1-phosphotransferase, encoded by WP_000068079.1 or BAE60_RS06435.

Subsystem: Nucleotide sugar metabolism